One subsystem of Lactobacillus ruminis CAG:367 (Tjmoutinho/Lactobacillus), a genome-scale metabolic model of Ligilactobacillus ruminis CAG:367: 3 reactions and 4 genes.
The model file names no subsystems; reactions are grouped by the subsystem or pathway that their identifiers have in BiGG, VMH, KEGG or MetaCyc, so a group may be only a fragment of its pathway.

- NAD + 4-Hydroxy-5-phenyltetrahydro-1,3-oxazin-2-one ⇌ NADH + H+ + 5-Phenyl-1,3-oxazinane-2,4-dione in the cytosol. 4-hydroxy-5-phenyltetrahydro-1,3-oxazin-2-one:NAD+ oxidoreductase (EC 1.1.1.1), encoded by 1263085_._3_._peg_._1264 or 1263085_._3_._peg_._321 or 1263085_._3_._peg_._342 or 1263085_._3_._peg_._954.
- NADH + H+ + Aldophosphamide ⇌ NAD + Alcophosphamide in the cytosol. alcophosphamide:NAD+ oxidoreductase (EC 1.1.1.1), encoded by 1263085_._3_._peg_._1264 or 1263085_._3_._peg_._321 or 1263085_._3_._peg_._342 or 1263085_._3_._peg_._954.
- NAD + 2-Phenyl-1,3-propanediol monocarbamate ⇌ NADH + H+ + 3-Carbamoyl-2-phenylpropionaldehyde in the cytosol. 2-phenyl-1,3-propanediol monocarbamate:NAD+ oxidoreductase (EC 1.1.1.1), encoded by 1263085_._3_._peg_._1264 or 1263085_._3_._peg_._321 or 1263085_._3_._peg_._342 or 1263085_._3_._peg_._954.

Subsystem: Drug metabolism - cytochrome P450